One subsystem of AGORA 1.03 Afipia birgiae 34632, a genome-scale metabolic model of Afipia birgiae 34632: 13 reactions and 18 genes.

1. 3-deoxy-D-arabino-heptulosonate 7-phosphate synthetase, EC 2.5.1.54
   D-Erythrose 4-phosphate + H2O + Phosphoenolpyruvate -> 2-Dehydro-3-deoxy-D-arabino-heptonate 7-phosphate + phosphate  (cytosol)
   Genes: unknown genes and g.25402.CDS.2180

2. 3-dehydroquinate synthase, EC 4.2.3.4
   2-Dehydro-3-deoxy-D-arabino-heptonate 7-phosphate -> 3-Dehydroquinate + phosphate  (cytosol)
   Genes: g.25402.CDS.4228 or g.25402.CDS.887

3. 3-dehydroquinate dehydratase, irreversible, EC 4.2.1.10
   3-Dehydroquinate -> 3-Dehydroshikimate + H2O  (cytosol)
   Genes: g.25402.CDS.2775

4. shikimate dehydrogenase, EC 1.1.1.25, 1.1.1.282
   3-Dehydroshikimate + H+ + NADPH <-> NADP+ + Shikimate  (cytosol)
   Genes: g.25402.CDS.12

5. shikimate kinase, EC 2.7.1.71
   ATP + Shikimate -> ADP + H+ + Shikimate 5-phosphate  (cytosol)
   Genes: 1197906.5.peg.4544

6. 3-phosphoshikimate 1-carboxyvinyltransferase, EC 2.5.1.19
   Phosphoenolpyruvate + Shikimate 5-phosphate <-> 5-O-(1-Carboxyvinyl)-3-phosphoshikimate + phosphate  (cytosol)
   Genes: 1197906.5.peg.4295

7. chorismate synthase, EC 4.2.3.5
   5-O-(1-Carboxyvinyl)-3-phosphoshikimate -> chorismate + phosphate  (cytosol)
   Genes: 1197906.5.peg.798

8. chorismate mutase, EC 5.4.99.5
   chorismate -> Prephenate  (cytosol)
   Genes: 1197906.5.peg.4972

9. L-arogenate:2-oxoglutarate aminotransferase
   L-Arogenate + Oxaloacetate <-> L-aspartate(1-) + Prephenate  (cytosol)
   Genes: 1197906.5.peg.2130 or 1197906.5.peg.2657 or 1197906.5.peg.2998 or 1197906.5.peg.4971 or 1197906.5.peg.5170 or 1197906.5.peg.580

10. prephenate dehydratase, EC 4.2.1.51, 4.2.1.91
   H+ + Prephenate -> CO2 + H2O + keto-phenylpyruvate  (cytosol)
   Genes: 1197906.5.peg.4823

11. Phenylalanine Transaminase, EC 2.6.1.1, 2.6.1.5, 2.6.1.57
   2-Oxoglutarate + L-phenylalanine <-> L-glutamate(1-) + keto-phenylpyruvate  (cytosol)
   Genes: 1197906.5.peg.4971

12. Phenylpyruvate:Oxygen Oxidoreductase (Hydroxylating, Decarboxylating), EC 1.13.11.27
   O2 + keto-phenylpyruvate -> 2-Hydroxyphenylacetate + CO2  (cytosol)
   Genes: g.25402.CDS.3179 or g.25402.CDS.3179

13. L-Phenylalanine Carboxy-Lyase, EC 4.1.1.28, 4.1.1.53
   H+ + L-phenylalanine -> CO2 + 2-phenylethanaminium  (cytosol)
   Genes: g.25402.CDS.2624

Genes: 1197906.5.peg.4972, 1197906.5.peg.798, g.25402.CDS.2180, g.25402.CDS.4228, g.25402.CDS.887, g.25402.CDS.2775, 1197906.5.peg.2130, 1197906.5.peg.2657, 1197906.5.peg.2998, 1197906.5.peg.4971, 1197906.5.peg.5170, 1197906.5.peg.580, g.25402.CDS.2624, 1197906.5.peg.4823, g.25402.CDS.3179, 1197906.5.peg.4295, g.25402.CDS.12, 1197906.5.peg.4544

Subsystem: Phenylalanine metabolism